One subsystem of AGORA2 Acinetobacter baumannii Canada BC1, a genome-scale metabolic model of Acinetobacter baumannii Canada BC1, version 2.01: 154 reactions and 108 genes.

- ATP + H2O → ADP + H+ + phosphate in the cytosol. Demand for ATP, Cytosolic, no gene assigned.
- → DNA replication in the cytosol. DNA replication, encoded by unknown gene and ACINCANBC1_RS15845 and ACINCANBC1_RS05170 and unknown gene and ACINCANBC1_RS15850 and ACINCANBC1_RS06940 and ACINCANBC1_RS07070 and ACINCANBC1_RS15860 and ACINCANBC1_RS07710 and ACINCANBC1_RS06945 and unknown gene and ACINCANBC1_RS10515 and (ACINCANBC1_RS14805 or ACINCANBC1_RS08015) and ACINCANBC1_RS06885 and ACINCANBC1_RS05810 and ACINCANBC1_RS08445 and ACINCANBC1_RS13345 and ACINCANBC1_RS16215 and ACINCANBC1_RS21780 and (ACINCANBC1_RS12975 or ACINCANBC1_RS0104255) and unknown gene and ACINCANBC1_RS06875 and (ACINCANBC1_RS17780 or ACINCANBC1_RS09365).
- → Protein biosynthesis in the cytosol. Protein biosynthesis, encoded by ACINCANBC1_RS11860 and ACINCANBC1_RS11845 and ACINCANBC1_RS17000 and ACINCANBC1_RS05535 and ACINCANBC1_RS14755 and ACINCANBC1_RS06145 and (ACINCANBC1_RS20935 or ACINCANBC1_RS16110) and ACINCANBC1_RS06780 and ACINCANBC1_RS13925 and ACINCANBC1_RS11880 and ACINCANBC1_RS13540 and ACINCANBC1_RS09215 and ACINCANBC1_RS13920 and ACINCANBC1_RS11895 and ACINCANBC1_RS11905 and ACINCANBC1_RS11925 and ACINCANBC1_RS05495 and ACINCANBC1_RS12160 and ACINCANBC1_RS14485 and ACINCANBC1_RS22430 and ACINCANBC1_RS11940 and ACINCANBC1_RS07995 and ACINCANBC1_RS11870 and ACINCANBC1_RS06965 and ACINCANBC1_RS22435 and ACINCANBC1_RS05575 and ACINCANBC1_RS12380 and ACINCANBC1_RS11930 and ACINCANBC1_RS11960 and ACINCANBC1_RS07195 and unknown gene and ACINCANBC1_RS08955 and ACINCANBC1_RS11885 and ACINCANBC1_RS16255 and ACINCANBC1_RS15840 and ACINCANBC1_RS11935 and ACINCANBC1_RS05800 and ACINCANBC1_RS16605 and ACINCANBC1_RS11890 and ACINCANBC1_RS09165 and ACINCANBC1_RS11920 and ACINCANBC1_RS05520 and ACINCANBC1_RS19625 and ACINCANBC1_RS11970 and ACINCANBC1_RS11910 and ACINCANBC1_RS11900 and unknown gene and ACINCANBC1_RS05515 and ACINCANBC1_RS11835 and ACINCANBC1_RS17005 and ACINCANBC1_RS12165 and ACINCANBC1_RS07190 and ACINCANBC1_RS16615 and ACINCANBC1_RS12590 and ACINCANBC1_RS11955 and ACINCANBC1_RS20645 and ACINCANBC1_RS22440 and ACINCANBC1_RS15550 and ACINCANBC1_RS11965 and ACINCANBC1_RS11945 and ACINCANBC1_RS13915 and ACINCANBC1_RS16610 and ACINCANBC1_RS11855 and ACINCANBC1_RS05540 and ACINCANBC1_RS11950 and ACINCANBC1_RS11875 and ACINCANBC1_RS11915 and ACINCANBC1_RS14760 and ACINCANBC1_RS09015 and ACINCANBC1_RS11850 and ACINCANBC1_RS07345 and ACINCANBC1_RS09035 and ACINCANBC1_RS05885 and ACINCANBC1_RS12365 and ACINCANBC1_RS09020 and ACINCANBC1_RS22905 and ACINCANBC1_RS09930.
- → RNA transcription in the cytosol. RNA transcription, encoded by ACINCANBC1_RS0104895 and unknown gene and ACINCANBC1_RS11840 and ACINCANBC1_RS16595 and ACINCANBC1_RS16360 and ACINCANBC1_RS16600 and ACINCANBC1_RS13600 and unknown gene and ACINCANBC1_RS12370 and ACINCANBC1_RS15835 and unknown gene and ACINCANBC1_RS09085 and ACINCANBC1_RS14630.
Boundary reactions, cytosol, leaves the system: 4-Hydroxy-benzyl alcohol; 5-deoxyribose; 5-Methylthio-D-ribose; S-Adenosyl-4-methylthio-2-oxobutanoate; Sodium; Biotin; 5-Deoxyadenosine; [ThiS protein].
Boundary reactions, extracellular space, both ways: 2-Hydroxyphenylacetate; 4-Aminobutanoate; 4-hydroxyphenylacetate; 7-Aminoclonazepam; Malonate; L-cysteate(1-); Acetate; Acetoacetate; Acetaldehyde; N-acetyl-D-glucosamine; Adenine; 2-Oxoglutarate; D-alanine; L-alanine; L-alanyl-L-aspartate; L-alanyl-L-glutamine; L-alanyl-L-glutamate; L-alanylglycine; L-alanyl-L-histidine; L-alanyl-L-leucine; L-alanyl-L-threonine; Allantoin; 7-Amino Nitrozepam; Arbutin; L-arginine; L-aspartate; (R)-3-hydroxybutyrate; Butyrate; butanesulfonate; calcium(2+); Cadmium; L-cysteinylglycine; Chloramphenicol; Choline; Chloride; Carbon dioxide; Co2+; cytosine; Cu2+; Cyanate; Clonazepam; ethanesulfonate; Ethanol; Fe2+; Fe3+; Ferrichrome; D-Fructose; Fumarate; D-Galactarate; D-Galactonate; galactitol; D-Glucosamine; glycolaldehyde; D-glucose; D-glucarate(2-); L-glutamate; Glycine; Glycyl-L-asparagine; Glycyl-L-aspartate; glycine betaine; Gly-Cys; Glycyl-L-glutamine; Glycyl-L-glutamate; Glycylleucine; Glycyl-L-methionine; Glycylphenylalanine; Glycylproline; Glycyl-L-tyrosine; proton; Water; Hexadecanoate (n-C16:0); hexanesulfonate; Hg2+; L-histidine; Hypoxanthine; L-isoleucine; Isethionic acid; potassium; D-lactate; L-lactate; L-leucine; L-lysine; L-malate; Maltose; D-Mannose; methanol; D-Methionine; L-methionine; L-methionyl-L-alanine; L-methionine-R-sulfoxide; L-Methionine Sulfoxide; magnesium; Mn2+; D-Mannitol; 3-(n-Morpholino)Propanesulfonic Acid; Menaquinone 8; methanesulfonate; Sodium; Nicotinate; Nitrosochloramphenicol; Ammonium; Nitrite; Nitrate; Nitrazepam, Benzalin, Neozepam; O2; octadecanoate (n-C18:0); Ornithine; oxalate(2-); phenylacetate; Lead; L-phenylalanine; Protoheme; keto-phenylpyruvate; hydrogenphosphate; Pimelate; (R)-Pantothenate; Diphosphate; L-proline; Riboflavin; Salicin; D-glucitol; D-serine; L-serine; sulfate; Spermidine; Succinate; Sucrose; sulfoacetate; Taurine; Thiamin; Trehalose; L-tryptophan; thiosulfate(2-); tetradecanoate (n-C14:0); L-tyrosine; uracil; L-valine; Xanthine; Zinc.
Boundary reactions, cytosol, both ways: Produced biomass; Sulfur; Thiocarboxy-[ThiS protein].

Genes: ACINCANBC1_RS15845, ACINCANBC1_RS05170, ACINCANBC1_RS15850, ACINCANBC1_RS06940, ACINCANBC1_RS07070, ACINCANBC1_RS15860, ACINCANBC1_RS07710, ACINCANBC1_RS06945, ACINCANBC1_RS10515, ACINCANBC1_RS14805, ACINCANBC1_RS08015, ACINCANBC1_RS06885, ACINCANBC1_RS05810, ACINCANBC1_RS08445, ACINCANBC1_RS13345, ACINCANBC1_RS16215, ACINCANBC1_RS21780, ACINCANBC1_RS12975, ACINCANBC1_RS0104255, ACINCANBC1_RS06875, ACINCANBC1_RS17780, ACINCANBC1_RS09365, ACINCANBC1_RS11860, ACINCANBC1_RS11845, ACINCANBC1_RS17000, ACINCANBC1_RS05535, ACINCANBC1_RS14755, ACINCANBC1_RS06145, ACINCANBC1_RS20935, ACINCANBC1_RS16110, ACINCANBC1_RS06780, ACINCANBC1_RS13925, ACINCANBC1_RS11880, ACINCANBC1_RS13540, ACINCANBC1_RS09215, ACINCANBC1_RS13920, ACINCANBC1_RS11895, ACINCANBC1_RS11905, ACINCANBC1_RS11925, ACINCANBC1_RS05495, ACINCANBC1_RS12160, ACINCANBC1_RS14485, ACINCANBC1_RS22430, ACINCANBC1_RS11940, ACINCANBC1_RS07995, ACINCANBC1_RS11870, ACINCANBC1_RS06965, ACINCANBC1_RS22435, ACINCANBC1_RS05575, ACINCANBC1_RS12380, ACINCANBC1_RS11930, ACINCANBC1_RS11960, ACINCANBC1_RS07195, ACINCANBC1_RS08955, ACINCANBC1_RS11885, ACINCANBC1_RS16255, ACINCANBC1_RS15840, ACINCANBC1_RS11935, ACINCANBC1_RS05800, ACINCANBC1_RS16605, ACINCANBC1_RS11890, ACINCANBC1_RS09165, ACINCANBC1_RS11920, ACINCANBC1_RS05520, ACINCANBC1_RS19625, ACINCANBC1_RS11970, ACINCANBC1_RS11910, ACINCANBC1_RS11900, ACINCANBC1_RS05515, ACINCANBC1_RS11835, ACINCANBC1_RS17005, ACINCANBC1_RS12165, ACINCANBC1_RS07190, ACINCANBC1_RS16615, ACINCANBC1_RS12590, ACINCANBC1_RS11955, ACINCANBC1_RS20645, ACINCANBC1_RS22440, ACINCANBC1_RS15550, ACINCANBC1_RS11965, ACINCANBC1_RS11945, ACINCANBC1_RS13915, ACINCANBC1_RS16610, ACINCANBC1_RS11855, ACINCANBC1_RS05540, ACINCANBC1_RS11950, ACINCANBC1_RS11875, ACINCANBC1_RS11915, ACINCANBC1_RS14760, ACINCANBC1_RS09015, ACINCANBC1_RS11850, ACINCANBC1_RS07345, ACINCANBC1_RS09035, ACINCANBC1_RS05885, ACINCANBC1_RS12365, ACINCANBC1_RS09020, ACINCANBC1_RS22905, ACINCANBC1_RS09930, ACINCANBC1_RS0104895, ACINCANBC1_RS11840, ACINCANBC1_RS16595, ACINCANBC1_RS16360, ACINCANBC1_RS16600, ACINCANBC1_RS13600, ACINCANBC1_RS12370, ACINCANBC1_RS15835, ACINCANBC1_RS09085, ACINCANBC1_RS14630

Subsystem: Exchange/demand reaction